# De Novo Triacylglycerol Biosynthesis TG(16:0/15:0/18:1(11Z)) (SMP0017641, PW018516)

Organism: Homo sapiens
Category: Metabolic

## Description
A triglyceride (TG, triacylglycerol, TAG, or triacylglyceride) is an ester derived from glycerol and three fatty acids. Triglycerides are the main constituents of body fat in humans and other animals, as well as vegetable fat. They are also present in the blood to enable the bidirectional transference of adipose fat and blood glucose from the liver, and are a major component of human skin oils. (Wikipedia) De novo biosynthesis of triglycerides is also known as the phosphatidic acid pathway, and it is mainly associated with the liver and adipose tissue. All membrane-localized enzymes are coloured dark green in the image. First, dihydroxyacetone phosphate (or glycerone phosphate) from glycolysis is used by the cytosolic enzyme glycerol-3-phosphate dehydrogenase [NAD(+)] to synthesize sn-glycerol 3-phosphate. Second, the mitochondrial outer membrane enzyme glycerol-3-phosphate acyltransferase esterifies an acyl-group to the sn-1 position of sn-glycerol 3-phosphate to form 1-acyl-sn-glycerol 3-phosphate (lysophosphatidic acid or LPA). The next three steps are localized to the endoplasmic reticulum membrane. The enzyme 1-acyl-sn-glycerol-3-phosphate acyltransferase converts LPA into phosphatidic acid (1,2-diacyl-sn-glycerol 3-phosphate) by esterifying an acyl-group to the sn-2 position of the glycerol backbone. Next, magnesium-dependent phosphatidate phosphatase catalyzes the conversion of phosphatidic acid into diacylglycerol. Last, the enzyme diacylglycerol O-acyltransferase synthesizes triacylglycerol from diacylglycerol and a fatty acyl-CoA.

## Reactions and transport
1. NADH + Dihydroxyacetone phosphate + Hydrogen Ion => NAD + Glycerol 3-phosphate; enzyme: Glycerol-3-phosphate dehydrogenase [NAD(+)], cytoplasmic (GPD1)
2. Palmityl-CoA + Glycerol 3-phosphate => Coenzyme A + LPA(16:0/0:0); enzyme: Glycerol-3-phosphate acyltransferase 1, mitochondrial (GPAM)
3. Pentadecanoyl-CoA + LPA(16:0/0:0) => Coenzyme A + PA(16:0/15:0); enzyme: 1-acyl-sn-glycerol-3-phosphate acyltransferase alpha (AGPAT1)
4. PA(16:0/15:0) + Water => DG(16:0/15:0/0:0) + Phosphate; enzyme: Phosphatidate phosphatase LPIN1 (LPIN1)
5. DG(16:0/15:0/0:0) + cis-Vaccenoyl-CoA => Coenzyme A + TG(16:0/15:0/18:1(11Z)); enzyme: Diacylglycerol O-acyltransferase 1 (DGAT1)

## Linked pathways
Glycolysis via Dihydroxyacetone phosphate

## Proteins
Glycerol-3-phosphate acyltransferase 1, mitochondrial (GPAM, Q9HCL2); Glycerol-3-phosphate dehydrogenase [NAD(+)], cytoplasmic (GPD1, P21695); 1-acyl-sn-glycerol-3-phosphate acyltransferase alpha (AGPAT1, Q99943); Diacylglycerol O-acyltransferase 1 (DGAT1, O75907); Phosphatidate phosphatase LPIN1 (LPIN1, Q14693)

## Metabolites
Coenzyme A; DG(16:0/15:0/0:0); Dihydroxyacetone phosphate; Glycerol 3-phosphate; Hydrogen Ion; LPA(16:0/0:0); NAD; NADH; PA(16:0/15:0); Palmityl-CoA; Pentadecanoyl-CoA; Phosphate; TG(16:0/15:0/18:1(11Z)); Water; cis-Vaccenoyl-CoA

## References
PMID 18238778, PMID 21873652, PMID 16214399, PMID 8944226, PMID 24549054, PMID 7772607, PMID 14702039, PMID 17974005